One subsystem of AGORA2 Blautia torques ERR1203943, a genome-scale metabolic model of Blautia torques ERR1203943, version 2.01: 10 reactions and 13 genes.

- D-Erythrose 4-phosphate + Water + Phosphoenolpyruvate -> 2-Dehydro-3-deoxy-D-arabino-heptonate 7-phosphate + hydrogenphosphate in the cytosol. 3-deoxy-D-arabino-heptulosonate 7-phosphate synthetase (EC 4.1.2.15), encoded by ERR1203943.contigs.RAST.CDS.1192 and unknown gene and ERR1203943.contigs.RAST.CDS.1703. MetaNetX MNXR1486.
- 2-Dehydro-3-deoxy-D-arabino-heptonate 7-phosphate -> 3-Dehydroquinate + hydrogenphosphate in the cytosol. 3-dehydroquinate synthase (EC 4.2.3.4), encoded by ERR1203943.contigs.RAST.CDS.1193. MetaNetX MNXR1594.
- 3-Dehydroquinate -> 3-Dehydroshikimate + Water in the cytosol. 3-dehydroquinate dehydratase, irreversible (EC 4.2.1.10), encoded by ERR1203943.contigs.RAST.CDS.27. MetaNetX MNXR55233.
- 3-Dehydroshikimate + proton + Nicotinamide adenine dinucleotide phosphate - reduced <-> Nicotinamide adenine dinucleotide phosphate + Shikimate in the cytosol. shikimate dehydrogenase (EC 1.1.1.25), encoded by ERR1203943.contigs.RAST.CDS.439 or ERR1203943.contigs.RAST.CDS.1289. MetaNetX MNXR55917.
- ATP + Shikimate -> ADP + proton + Shikimate 5-phosphate in the cytosol. shikimate kinase (EC 2.7.1.71), encoded by ERR1203943.contigs.RAST.CDS.440 or ERR1203943.contigs.RAST.CDS.676. MetaNetX MNXR4842.
- Phosphoenolpyruvate + Shikimate 5-phosphate <-> 5-O-(1-Carboxyvinyl)-3-phosphoshikimate + hydrogenphosphate in the cytosol. 3-phosphoshikimate 1-carboxyvinyltransferase (EC 2.5.1.19), encoded by ERR1203943.contigs.RAST.CDS.1064. MetaNetX MNXR4464.
- 5-O-(1-Carboxyvinyl)-3-phosphoshikimate -> chorismate + hydrogenphosphate in the cytosol. chorismate synthase (EC 4.2.3.5), encoded by ERR1203943.contigs.RAST.CDS.148. MetaNetX MNXR1160.
- L-Arogenate + Oxaloacetate <-> L-aspartate + Prephenate in the cytosol. L-arogenate:2-oxoglutarate aminotransferase (EC 2.6.1.57), encoded by ERR1203943.contigs.RAST.CDS.764. MetaNetX MNXR8691.
- proton + Prephenate -> Carbon dioxide + Water + keto-phenylpyruvate in the cytosol. prephenate dehydratase (EC 4.2.1.51), encoded by ERR1203943.contigs.RAST.CDS.1699. MetaNetX MNXR4404.
- 2-Oxoglutarate + L-phenylalanine <-> L-glutamate + keto-phenylpyruvate in the cytosol. Phenylalanine Transaminase (EC 2.6.1.1, 2.6.1.42, 2.6.1.5, 2.6.1.57, 2.6.1.58, 2.6.1.9), encoded by ERR1203943.contigs.RAST.CDS.764 or (ERR1203943.contigs.RAST.CDS.763 and unknown gene). Rhea 25155; KEGG R00694; MetaNetX MNXR102631.

Genes: ERR1203943.contigs.RAST.CDS.148, ERR1203943.contigs.RAST.CDS.1192, ERR1203943.contigs.RAST.CDS.1703, ERR1203943.contigs.RAST.CDS.1193, ERR1203943.contigs.RAST.CDS.27, ERR1203943.contigs.RAST.CDS.764, ERR1203943.contigs.RAST.CDS.763, ERR1203943.contigs.RAST.CDS.1699, ERR1203943.contigs.RAST.CDS.1064, ERR1203943.contigs.RAST.CDS.439, ERR1203943.contigs.RAST.CDS.1289, ERR1203943.contigs.RAST.CDS.440, ERR1203943.contigs.RAST.CDS.676

Subsystem: Phenylalanine metabolism